Glutamate metabolism in Escherichia coli FRIK1990
Subsystem of AGORA2 Escherichia coli FRIK1990, a genome-scale metabolic model of Escherichia coli FRIK1990, version 2.01. It holds 12 reactions and 21 genes.

1. D-Glutamate hydro-lyase (cyclizing) (GLUHL)
   D-Glutamate <=> 5-Oxo-D-proline + H2O  (cytosol)
   Genes: ECFRIK1990_RS18305

2. glutamate racemase (GLUR), EC 5.1.1.3
   D-Glutamate <=> L-glutamate  (cytosol)
   Genes: 1005478.3.4714.peg

3. 4-aminobutyrate transaminase (ABTAr), EC 2.6.1.19
   4-Aminobutanoate + 2-Oxoglutarate <=> L-glutamate + Succinic semialdehyde  (cytosol)
   Genes: ECFRIK1990_RS18590 or ECFRIK1990_RS10000

4. L-Alanine Transaminase (ALATA_L), EC 2.6.1.2
   2-Oxoglutarate + L-alanine <=> L-glutamate + Pyruvate  (cytosol)
   Genes: 1005478.3.2909.peg

5. ATP:L-glutamate 1-phosphotransferase (G1PT)
   ATP + L-glutamate + H+ <=> ADP + L-Glutamyl 1-phosphate  (cytosol)
   Genes: WP_001301560.1 or ECFRIK1990_RS20065

6. Glutamine Synthetase (GLNS), EC 6.3.1.2
   ATP + L-glutamate + Ammonium => ADP + L-glutamine + H+ + phosphate  (cytosol)
   Genes: 1005478.3.4601_18.peg

7. glutaminase (GLUN), EC 1.4.1.13, 1.4.7.1, 3.5.1.2, 3.5.1.38, 4.3.3.6, 6.3.4.2, 6.3.5.2, 6.3.5.4, 6.3.5.5
   L-glutamine + H2O => L-glutamate + Ammonium  (cytosol)
   Genes: 1005478.3.1966.peg or 1005478.3.525.peg

8. Glutamate Decarboxylase (GLUDC), EC 4.1.1.15
   L-glutamate + H+ => 4-Aminobutanoate + CO2  (cytosol)
   Genes: (ECFRIK1990_RS23215 or ECFRIK1990_RS10885 or ECFRIK1990_RS33675) or (WP_000978640.1 or WP_001295380.1)

9. L-Glutamate:NADP+ oxidoreductase (transaminating) (GLUOX), EC 1.4.1.13
   2 L-glutamate + NADP+ <=> 2-Oxoglutarate + L-glutamine + H+ + NADPH  (cytosol)
   Genes: ECFRIK1990_RS21610 and (ECFRIK1990_RS18365 or ECFRIK1990_RS21615)

10. glutamate synthase (NADH2) (GLUSx), EC 1.4.1.13
   2-Oxoglutarate + L-glutamine + H+ + NADH => 2 L-glutamate + NAD+  (cytosol)
   Genes: 1005478.3.3894_1.peg or 1005478.3.3895_2.peg

11. 1-pyrroline-5-carboxylate dehydrogenase (P5CD), EC 1.5.1.12
   1-Pyrroline-5-carboxylate + 2 H2O + NAD+ => L-glutamate + H+ + NADH  (cytosol)
   Genes: ECFRIK1990_RS06545

12. 1-pyrroline-5-carboxylate dehydrogenase (PUTA3), EC 1.5.1.12
   L-Glutamate 5-semialdehyde + H2O + NAD+ => L-glutamate + 2 H+ + NADH  (cytosol)
   Genes: ECFRIK1990_RS06545

Genes: ECFRIK1990_RS18590, ECFRIK1990_RS10000, 1005478.3.2909.peg, WP_001301560.1, ECFRIK1990_RS20065, 1005478.3.4601_18.peg, ECFRIK1990_RS23215, ECFRIK1990_RS10885, ECFRIK1990_RS33675, WP_000978640.1, WP_001295380.1, ECFRIK1990_RS18305, 1005478.3.1966.peg, 1005478.3.525.peg, ECFRIK1990_RS21610, ECFRIK1990_RS18365, ECFRIK1990_RS21615, 1005478.3.4714.peg, 1005478.3.3894_1.peg, 1005478.3.3895_2.peg, ECFRIK1990_RS06545